32019.101 (emmamglass/PATHGENN): D-Glutamine and D-glutamate metabolism
Organism: Campylobacter fetus subsp. fetus
3 reactions and 3 genes.
The model file names no subsystems; reactions are grouped by the subsystem or pathway that their identifiers have in BiGG, VMH, KEGG or MetaCyc, so a group may be only a fragment of its pathway.
The model names genes by KEGG entries, such as cff:CFF8240_0616. These are probably homologs, not this organism's own genes.

1. UDP-N-acetylmuramate:L-alanine ligase (ADP-forming), EC 6.3.2.8
   ATP + L-Alanine + UDP-MurNAc -> ADP + Phosphate + H+ + UDP-N-acetylmuramoyl-L-alanine  (cytosol)
   Genes: cff:CFF8240_0616

2. UDP-N-acetylmuramoyl-L-alanine:D-glutamate ligase(ADP-forming), EC 6.3.2.9
   UDP-N-acetylmuramoyl-L-alanine + ATP + D-Glutamate -> UDP-N-acetylmuramoyl-L-alanyl-D-glutamate + ADP + Phosphate + H+  (cytosol)
   Genes: cff:CFF8240_1358

3. Glutamate Racemase, EC 5.1.1.3
   L-Glutamate <-> D-Glutamate  (cytosol)
   Genes: cff:CFF8240_0590